iYL1228 strain model iKP_HM1190: Transport, Outer Membrane Porin (part 2 of 2)
Organism: Klebsiella pneumoniae strain iKP_HM1190
240 reactions and 5 genes.

reaction | equation | compartment | EC | gene rule | PMID
Glycerol-3-phosphate transport via diffusion (extracellular to periplasm) | Glycerol 3-phosphate [extracellular space] ⇌ Glycerol 3-phosphate [periplasm] | several | - | KPHM_01350 or KPHM_01180 or KPHM_05416 or KPHM_03897 | -
D-glycerate transport via diffusion (extracellular to periplasm) | (R)-Glycerate [extracellular space] ⇌ (R)-Glycerate [periplasm] | several | - | KPHM_01350 or KPHM_01180 or KPHM_05416 or KPHM_03897 | -
Glycolate transport via diffusion (extracellular to periplasm) | Glycolate C2H3O3 [extracellular space] ⇌ Glycolate C2H3O3 [periplasm] | several | - | KPHM_01350 or KPHM_01180 or KPHM_05416 or KPHM_03897 | -
Glycerol transport via diffusion (extracellular to periplasm) | Glycerol [extracellular space] ⇌ Glycerol [periplasm] | several | - | KPHM_01350 or KPHM_01180 or KPHM_05416 or KPHM_03897 | -
Glycine transport via diffusion (extracellular to periplasm) | Glycine [extracellular space] ⇌ Glycine [periplasm] | several | - | KPHM_01350 or KPHM_01180 or KPHM_05416 or KPHM_03897 | -
GMP transport via diffusion (extracellular to periplasm) | GMP C10H12N5O8P [extracellular space] ⇌ GMP C10H12N5O8P [periplasm] | several | - | KPHM_01350 or KPHM_01180 or KPHM_05416 or KPHM_03897 | -
Guanosine transport via diffusion (extracellular to periplasm) | Guanosine [extracellular space] ⇌ Guanosine [periplasm] | several | - | KPHM_01350 or KPHM_01180 or KPHM_05416 or KPHM_03897 | -
Glutathione (ox) transport via diffusion (extracellular to periplasm) | Oxidized glutathione [extracellular space] ⇌ Oxidized glutathione [periplasm] | several | - | KPHM_01350 or KPHM_01180 or KPHM_05416 or KPHM_03897 | -
Glutathione transport via diffusion (extracellular to periplasm) | Reduced glutathione [extracellular space] ⇌ Reduced glutathione [periplasm] | several | - | KPHM_01350 or KPHM_01180 or KPHM_05416 or KPHM_03897 | -
GTP transport via diffusion (extracellular to periplasm) | GTP C10H12N5O14P3 [extracellular space] ⇌ GTP C10H12N5O14P3 [periplasm] | several | - | KPHM_01350 or KPHM_01180 or KPHM_05416 or KPHM_03897 | -
Hydrogen peroxide transport via diffusion (external) | Hydrogen peroxide [extracellular space] ⇌ Hydrogen peroxide [periplasm] | several | - | KPHM_01350 or KPHM_01180 or KPHM_05416 or KPHM_03897 | -
H2s transport via diffusion (extracellular to periplasm) | Hydrogen sulfide [extracellular space] ⇌ Hydrogen sulfide [periplasm] | several | - | KPHM_01350 or KPHM_01180 or KPHM_05416 or KPHM_03897 | -
Hydrogen transport via diffusion (extracellular to periplasm) | Hydrogen [extracellular space] ⇌ Hydrogen [periplasm] | several | - | KPHM_01350 or KPHM_01180 or KPHM_05416 or KPHM_03897 | -
3-hydroxycinnamic acid transport via diffusion (extracellular to periplasm) | 3-hydroxycinnamic acid [extracellular space] ⇌ 3-hydroxycinnamic acid [periplasm] | several | - | KPHM_01350 or KPHM_01180 or KPHM_05416 or KPHM_03897 | -
Mercury (Hg+2) transport via diffusion (extracellular to periplasm) | Mercury charged 2 Hg [extracellular space] ⇌ Mercury charged 2 Hg [periplasm] | several | - | KPHM_01350 or KPHM_01180 or KPHM_05416 or KPHM_03897 | -
L-histidine transport via diffusion (extracellular to periplasm) | L-Histidine [extracellular space] ⇌ L-Histidine [periplasm] | several | - | KPHM_01350 or KPHM_01180 or KPHM_05416 or KPHM_03897 | -
L-homoserine transport via diffusion (extracellular to periplasm) | L-Homoserine [extracellular space] ⇌ L-Homoserine [periplasm] | several | - | KPHM_01350 or KPHM_01180 or KPHM_05416 or KPHM_03897 | -
3-(3-hydroxyphenyl)propionate transport via diffusion (extracellular to periplasm) | 3-(3-hydroxy-phenyl)propionate [extracellular space] ⇌ 3-(3-hydroxy-phenyl)propionate [periplasm] | several | - | KPHM_01350 or KPHM_01180 or KPHM_05416 or KPHM_03897 | -
Hexanoate transport via diffusion (extracellular to periplasm) | Hexanoate (n-C6:0) [periplasm] → Hexanoate (n-C6:0) [extracellular space] | several | - | KPHM_01350 or KPHM_01180 or KPHM_05416 or KPHM_03897 | -
Hypoxanthine transport via diffusion (extracellular to periplasm) | Hypoxanthine [extracellular space] ⇌ Hypoxanthine [periplasm] | several | - | KPHM_01350 or KPHM_01180 or KPHM_05416 or KPHM_03897 | -
Proton transport via diffusion (extracellular to periplasm) | H+ [extracellular space] ⇌ H+ [periplasm] | several | - | KPHM_01350 or KPHM_01180 or KPHM_05416 or KPHM_03897 | -
L-idonate transport via diffusion (extracellular to periplasm) | L-Idonate [extracellular space] ⇌ L-Idonate [periplasm] | several | - | KPHM_01350 or KPHM_01180 or KPHM_05416 or KPHM_03897 | -
L-isoleucine transport via diffusion (extracellular to periplasm) | L-Isoleucine [extracellular space] ⇌ L-Isoleucine [periplasm] | several | - | KPHM_01350 or KPHM_01180 or KPHM_05416 or KPHM_03897 | -
IMP transport via diffusion (extracellular to periplasm) | IMP C10H11N4O8P [extracellular space] ⇌ IMP C10H11N4O8P [periplasm] | several | - | KPHM_01350 or KPHM_01180 or KPHM_05416 or KPHM_03897 | -
Indole transport via diffusion (extracellular to periplasm) | Indole [extracellular space] ⇌ Indole [periplasm] | several | - | KPHM_01350 or KPHM_01180 or KPHM_05416 or KPHM_03897 | -
Inositol transport via diffusion (extracellular to periplasm) | Myo-Inositol [extracellular space] ⇌ Myo-Inositol [periplasm] | several | - | KPHM_01350 or KPHM_01180 or KPHM_05416 or KPHM_03897 | -
Isethionate transport via diffusion (extracellular to periplasm) | Isethionic acid [extracellular space] ⇌ Isethionic acid [periplasm] | several | - | KPHM_01350 or KPHM_01180 or KPHM_05416 or KPHM_03897 | -
Potassium transport via diffusion (extracellular to periplasm) | Potassium [extracellular space] ⇌ Potassium [periplasm] | several | - | KPHM_01350 or KPHM_01180 or KPHM_05416 or KPHM_03897 | -
L-lactate transport via diffusion (extracellular to periplasm) | L-Lactate [extracellular space] ⇌ L-Lactate [periplasm] | several | - | KPHM_01350 or KPHM_01180 or KPHM_05416 or KPHM_03897 | -
Lactose transport via diffusion (extracellular to periplasm) | Lactose C12H22O11 [extracellular space] ⇌ Lactose C12H22O11 [periplasm] | several | - | KPHM_01350 or KPHM_01180 or KPHM_05416 or KPHM_03897 | -
L-leucine transport via diffusion (extracellular to periplasm) | L-Leucine [extracellular space] ⇌ L-Leucine [periplasm] | several | - | KPHM_01350 or KPHM_01180 or KPHM_05416 or KPHM_03897 | -
L-lysine transport via diffusion (extracellular to periplasm) | L-Lysine [extracellular space] ⇌ L-Lysine [periplasm] | several | - | KPHM_01350 or KPHM_01180 or KPHM_05416 or KPHM_03897 | -
L-Lyxose transport via diffusion (extracellular to periplasm) | L-Lyxose [extracellular space] ⇌ L-Lyxose [periplasm] | several | - | KPHM_01350 or KPHM_01180 or KPHM_05416 or KPHM_03897 | -
D-Malate transport via diffusion (extracellular to periplasm) | D-Malate [periplasm] → D-Malate [extracellular space] | several | - | KPHM_01350 or KPHM_01180 or KPHM_05416 or KPHM_03897 | -
Malate transport via diffusion (extracellular to periplasm) | L-Malate [extracellular space] ⇌ L-Malate [periplasm] | several | - | KPHM_01350 or KPHM_01180 or KPHM_05416 or KPHM_03897 | -
Mannose 6-phosphate transport via diffusion (extracellular to periplasm) | D-Mannose 6-phosphate [extracellular space] ⇌ D-Mannose 6-phosphate [periplasm] | several | - | KPHM_01350 or KPHM_01180 or KPHM_05416 or KPHM_03897 | -
2-O-alpha-mannosyl-D-glycerate transport via diffusion (extracellular to periplasm) | 2(alpha-D-Mannosyl)-D-glycerate [extracellular space] ⇌ 2(alpha-D-Mannosyl)-D-glycerate [periplasm] | several | - | KPHM_01350 or KPHM_01180 or KPHM_05416 or KPHM_03897 | -
D-mannose transport via diffusion (extracellular to periplasm) | D-Mannose [extracellular space] ⇌ D-Mannose [periplasm] | several | - | KPHM_01350 or KPHM_01180 or KPHM_05416 or KPHM_03897 | -
Melibiose transport via diffusion (extracellular to periplasm) | Melibiose C12H22O11 [extracellular space] ⇌ Melibiose C12H22O11 [periplasm] | several | - | KPHM_01350 or KPHM_01180 or KPHM_05416 or KPHM_03897 | -
D-methionine transport via diffusion (extracellular to periplasm) | D-Methionine [extracellular space] ⇌ D-Methionine [periplasm] | several | - | KPHM_01350 or KPHM_01180 or KPHM_05416 or KPHM_03897 | -
L-methionine S-oxide diffusion (extracellular) | L-Methionine Sulfoxide [extracellular space] ⇌ L-Methionine Sulfoxide [periplasm] | several | - | KPHM_01350 or KPHM_01180 or KPHM_05416 or KPHM_03897 | -
L-methionine R-oxide diffusion (extracellular) | L-methionine-R-sulfoxide [extracellular space] ⇌ L-methionine-R-sulfoxide [periplasm] | several | - | KPHM_01350 or KPHM_01180 or KPHM_05416 or KPHM_03897 | -
L-methionine transport via diffusion (extracellular to periplasm) | L-Methionine [extracellular space] ⇌ L-Methionine [periplasm] | several | - | KPHM_01350 or KPHM_01180 or KPHM_05416 or KPHM_03897 | -
Magnesium (Mg+2) transport via diffusion (extracellular to periplasm) | Magnesium [extracellular space] ⇌ Magnesium [periplasm] | several | - | KPHM_01350 or KPHM_01180 or KPHM_05416 or KPHM_03897 | -
S-methyl-L-methionine transport via diffusion (extracellular to periplasm) | S-Methyl-L-methionine [extracellular space] ⇌ S-Methyl-L-methionine [periplasm] | several | - | KPHM_01350 or KPHM_01180 or KPHM_05416 or KPHM_03897 | -
Mannitol transport via diffusion (extracellular to periplasm) | D-Mannitol [extracellular space] ⇌ D-Mannitol [periplasm] | several | - | KPHM_01350 or KPHM_01180 or KPHM_05416 or KPHM_03897 | -
Manganese (Mn+2) transport via diffusion (extracellular to periplasm) | Manganese [extracellular space] ⇌ Manganese [periplasm] | several | - | KPHM_01350 or KPHM_01180 or KPHM_05416 or KPHM_03897 | -
Molybdate transport via diffusion (extracellular to periplasm) | Molybdate [extracellular space] ⇌ Molybdate [periplasm] | several | - | KPHM_01350 or KPHM_01180 or KPHM_05416 or KPHM_03897 | -
Methanesulfonate transport via diffusion (extracellular to periplasm) | Methanesulfonate [extracellular space] ⇌ Methanesulfonate [periplasm] | several | - | KPHM_01350 or KPHM_01180 or KPHM_05416 or KPHM_03897 | -
Nitrious oxide transport via diffusion (extracellular to periplasm) | Nitrous oxide [extracellular space] ⇌ Nitrous oxide [periplasm] | several | - | KPHM_01350 or KPHM_01180 or KPHM_05416 or KPHM_03897 | -
Nicotinic acid transport via diffusion (extracellular to periplasm) | Nicotinate [extracellular space] ⇌ Nicotinate [periplasm] | several | - | KPHM_01350 or KPHM_01180 or KPHM_05416 or KPHM_03897 | -
Sodium transport via diffusion (extracellular to periplasm) | Sodium [extracellular space] ⇌ Sodium [periplasm] | several | - | KPHM_01350 or KPHM_01180 or KPHM_05416 or KPHM_03897 | -
Ammonia transport via diffusion (extracellular to periplasm) | Ammonium [extracellular space] ⇌ Ammonium [periplasm] | several | - | KPHM_01350 or KPHM_01180 or KPHM_05416 or KPHM_03897 or KPN_SPONT | -
Nickel transport via diffusion (extracellular to periplasm) | Nickel [extracellular space] ⇌ Nickel [periplasm] | several | - | KPHM_01350 or KPHM_01180 or KPHM_05416 or KPHM_03897 | -
NMN transport via diffusion (extracellular to periplasm) | NMN C11H14N2O8P [extracellular space] ⇌ NMN C11H14N2O8P [periplasm] | several | - | KPHM_01350 or KPHM_01180 or KPHM_05416 or KPHM_03897 | -
Nitrite transport via diffusion (extracellular to periplasm) | Nitrite [periplasm] → Nitrite [extracellular space] | several | - | KPHM_01350 or KPHM_01180 or KPHM_05416 or KPHM_03897 | -
Nitrate transport via diffusion (extracellular to periplasm) | Nitrate [periplasm] → Nitrate [extracellular space] | several | - | KPHM_01350 or KPHM_01180 or KPHM_05416 or KPHM_03897 | -
Nitric oxide transport via diffusion (extracellular to periplasm) | Nitric oxide [extracellular space] ⇌ Nitric oxide [periplasm] | several | - | KPHM_01350 or KPHM_01180 or KPHM_05416 or KPHM_03897 | -
Superoxide anion transport via diffusion (extracellular to periplasm) | Superoxide anion [extracellular space] ⇌ Superoxide anion [periplasm] | several | - | KPHM_01350 or KPHM_01180 or KPHM_05416 or KPHM_03897 | -
Oxygen transport via diffusion (extracellular to periplasm) | O2 [extracellular space] ⇌ O2 [periplasm] | several | - | KPHM_01350 or KPHM_01180 or KPHM_05416 or KPHM_03897 | -
Octanoate transport via diffusion (extracellular to periplasm) | Octanoate (n-C8:0) [extracellular space] ⇌ Octanoate (n-C8:0) [periplasm] | several | - | KPHM_01350 or KPHM_01180 or KPHM_05416 or KPHM_03897 | -
Ornithine transport via diffusion (extracellular to periplasm) | Ornithine [extracellular space] ⇌ Ornithine [periplasm] | several | - | KPHM_01350 or KPHM_01180 or KPHM_05416 or KPHM_03897 | -
Orotate transport via diffusion (extracellular to periplasm) | Orotate C5H3N2O4 [extracellular space] ⇌ Orotate C5H3N2O4 [periplasm] | several | - | KPHM_01350 or KPHM_01180 or KPHM_05416 or KPHM_03897 | -
Phenethylacetaldehyde transport via diffusion (extracellular to periplasm) | Phenylacetaldehyde [extracellular space] ⇌ Phenylacetaldehyde [periplasm] | several | - | KPHM_01350 or KPHM_01180 or KPHM_05416 or KPHM_03897 | -
Phenethylamine transport via diffusion (extracellular to periplasm) | Phenethylamine [periplasm] → Phenethylamine [extracellular space] | several | - | KPHM_01350 or KPHM_01180 or KPHM_05416 or KPHM_03897 | -
L-phenylalanine transport via diffusion (extracellular to periplasm) | L-Phenylalanine [extracellular space] ⇌ L-Phenylalanine [periplasm] | several | - | KPHM_01350 or KPHM_01180 or KPHM_05416 or KPHM_03897 | -
Phosphate transport via diffusion (extracellular to periplasm) | Phosphate [extracellular space] ⇌ Phosphate [periplasm] | several | - | KPHM_01350 or KPHM_01180 or KPHM_05416 or KPHM_03897 | -
Pantothenate transport via diffusion (extracellular to periplasm) | (R)-Pantothenate [extracellular space] ⇌ (R)-Pantothenate [periplasm] | several | - | KPHM_01350 or KPHM_01180 or KPHM_05416 or KPHM_03897 | -
Propanal transport via diffusion (extracellular to periplasm) | Propanal [extracellular space] ⇌ Propanal [periplasm] | several | - | KPHM_01350 or KPHM_01180 or KPHM_05416 or KPHM_03897 | -
Propionate transport via diffusion | Propionate (n-C3:0) [extracellular space] ⇌ Propionate (n-C3:0) [periplasm] | several | - | KPHM_01350 or KPHM_01180 or KPHM_05416 or KPHM_03897 | -
3-phenylpropionate transport via diffusion (extracellular to periplasm) | Phenylpropanoate [extracellular space] ⇌ Phenylpropanoate [periplasm] | several | - | KPHM_01350 or KPHM_01180 or KPHM_05416 or KPHM_03897 | -
Phosphonate transport via diffusion (extracellular to periplasm) | Phosphonate [extracellular space] ⇌ Phosphonate [periplasm] | several | - | KPHM_01350 or KPHM_01180 or KPHM_05416 or KPHM_03897 | -
L-Prolinylglycine transport via diffusion (extracellular to periplasm) | L-Prolinylglycine [extracellular space] ⇌ L-Prolinylglycine [periplasm] | several | - | KPHM_01350 or KPHM_01180 or KPHM_05416 or KPHM_03897 | -
L-proline transport via diffusion (extracellular to periplasm) | L-Proline [extracellular space] ⇌ L-Proline [periplasm] | several | - | KPHM_01350 or KPHM_01180 or KPHM_05416 or KPHM_03897 | -
Psicoselysine transporter via diffusion (extracellular) | Psicoselysine [extracellular space] ⇌ Psicoselysine [periplasm] | several | - | KPHM_01350 or KPHM_01180 or KPHM_05416 or KPHM_03897 | -
Phospho-L-serine transport via diffusion (extracellular to periplasm) | O-Phospho-L-serine [extracellular space] ⇌ O-Phospho-L-serine [periplasm] | several | - | KPHM_01350 or KPHM_01180 or KPHM_05416 or KPHM_03897 | -
Putrescine transport via diffusion (extracellular to periplasm) | Putrescine [extracellular space] ⇌ Putrescine [periplasm] | several | - | KPHM_01350 or KPHM_01180 or KPHM_05416 or KPHM_03897 | -
Pyruvate transport via diffusion (extracellular to periplasm) | Pyruvate [extracellular space] ⇌ Pyruvate [periplasm] | several | - | KPHM_01350 or KPHM_01180 or KPHM_05416 or KPHM_03897 | -
Ribose 5-phosphate transport via diffusion (extracellular to periplasm) | Alpha-D-Ribose 5-phosphate [extracellular space] ⇌ Alpha-D-Ribose 5-phosphate [periplasm] | several | - | KPHM_01350 or KPHM_01180 or KPHM_05416 or KPHM_03897 | -
Ribose transport via diffusion (extracellular to periplasm) | D-Ribose [extracellular space] ⇌ D-Ribose [periplasm] | several | - | KPHM_01350 or KPHM_01180 or KPHM_05416 or KPHM_03897 | -
L-rhamnose transport via diffusion (extracellular to periplasm) | L-Rhamnose [extracellular space] ⇌ L-Rhamnose [periplasm] | several | - | KPHM_01350 or KPHM_01180 or KPHM_05416 or KPHM_03897 | -
D-sorbitol transport via diffusion (extracellular to periplasm) | D-Sorbitol [extracellular space] ⇌ D-Sorbitol [periplasm] | several | - | KPHM_01350 or KPHM_01180 or KPHM_05416 or KPHM_03897 | -
L-serine transport via diffusion (extracellular to periplasm) | L-Serine [extracellular space] ⇌ L-Serine [periplasm] | several | - | KPHM_01350 or KPHM_01180 or KPHM_05416 or KPHM_03897 | -
Shikimate transport via diffusion (extracellular to periplasm) | Shikimate [extracellular space] ⇌ Shikimate [periplasm] | several | - | KPHM_01350 or KPHM_01180 or KPHM_05416 or KPHM_03897 | -
SO2 transport via diffusion (extracellular to periplasm) | Sulfur dioxide [extracellular space] ⇌ Sulfur dioxide [periplasm] | several | - | KPHM_01350 or KPHM_01180 or KPHM_05416 or KPHM_03897 | -
Sulfite transport via diffusion (extracellular to periplasm) | Sulfite [extracellular space] ⇌ Sulfite [periplasm] | several | - | KPHM_01350 or KPHM_01180 or KPHM_05416 or KPHM_03897 | -
Sulfate transport via diffusion (extracellular to periplasm) | Sulfate [extracellular space] ⇌ Sulfate [periplasm] | several | - | KPHM_01350 or KPHM_01180 or KPHM_05416 or KPHM_03897 | -
Spermidine transport via diffusion (extracellular to periplasm) | Spermidine [extracellular space] ⇌ Spermidine [periplasm] | several | - | KPHM_01350 or KPHM_01180 or KPHM_05416 or KPHM_03897 | -
Succinate transport via diffusion (extracellular to periplasm) | Succinate [periplasm] → Succinate [extracellular space] | several | - | KPHM_01350 or KPHM_01180 or KPHM_05416 or KPHM_03897 | -
Sulfoaceate transport via diffusion (extracellular to periplasm) | Sulfoacetate [extracellular space] ⇌ Sulfoacetate [periplasm] | several | - | KPHM_01350 or KPHM_01180 or KPHM_05416 or KPHM_03897 | -
Tartrate transport via diffusion (extracellular to periplasm) | L-tartrate [periplasm] → L-tartrate [extracellular space] | several | - | KPHM_01350 or KPHM_01180 or KPHM_05416 or KPHM_03897 | -
Taurine transport via diffusion (extracellular to periplasm) | Taurine C2H7NO3S [extracellular space] ⇌ Taurine C2H7NO3S [periplasm] | several | - | KPHM_01350 or KPHM_01180 or KPHM_05416 or KPHM_03897 | -
Thiocyanate transport via diffusion (extracellular to periplasm) | Thiocyanate [extracellular space] ⇌ Thiocyanate [periplasm] | several | - | KPHM_01350 or KPHM_01180 or KPHM_05416 or KPHM_03897 | -
Thymidine transport via diffusion (extracellular to periplasm) | Thymidine C10H14N2O5 [extracellular space] ⇌ Thymidine C10H14N2O5 [periplasm] | several | - | KPHM_01350 or KPHM_01180 or KPHM_05416 or KPHM_03897 | -
Thiamine transport via diffusion (extracellular to periplasm) | Thiamin [extracellular space] ⇌ Thiamin [periplasm] | several | - | KPHM_01350 or KPHM_01180 or KPHM_05416 or KPHM_03897 | -
Phospho-L-threonine transport via diffusion (extracellular to periplasm) | L-Threonine O-3-phosphate [extracellular space] ⇌ L-Threonine O-3-phosphate [periplasm] | several | - | KPHM_01350 or KPHM_01180 or KPHM_05416 or KPHM_03897 | -
L-threonine transport via diffusion (extracellular to periplasm) | L-Threonine [periplasm] → L-Threonine [extracellular space] | several | - | KPHM_01350 or KPHM_01180 or KPHM_05416 or KPHM_03897 | -
Thymine transport via diffusion (extracellular to periplasm) | Thymine C5H6N2O2 [extracellular space] ⇌ Thymine C5H6N2O2 [periplasm] | several | - | KPHM_01350 or KPHM_01180 or KPHM_05416 or KPHM_03897 | -
Trimethylamine N-oxide transport via diffusion (extracellular to periplasm) | Trimethylamine N-oxide [extracellular space] ⇌ Trimethylamine N-oxide [periplasm] | several | - | KPHM_01350 or KPHM_01180 or KPHM_05416 or KPHM_03897 | -
Trimethylamine transport via diffusion (extracellular to periplasm) | Trimethylamine [extracellular space] ⇌ Trimethylamine [periplasm] | several | - | KPHM_01350 or KPHM_01180 or KPHM_05416 or KPHM_03897 | -
Trehalose transport via diffusion (extracellular to periplasm) | Trehalose [extracellular space] ⇌ Trehalose [periplasm] | several | - | KPHM_01350 or KPHM_01180 or KPHM_05416 or KPHM_03897 | -
L-tryptophan transport via diffusion (extracellular to periplasm) | L-Tryptophan [extracellular space] ⇌ L-Tryptophan [periplasm] | several | - | KPHM_01350 or KPHM_01180 or KPHM_05416 or KPHM_03897 | -
Thiosulfate transport via diffusion (extracellular to periplasm) | Thiosulfate [extracellular space] ⇌ Thiosulfate [periplasm] | several | - | KPHM_01350 or KPHM_01180 or KPHM_05416 or KPHM_03897 | -
Tungstate transport via diffusion (extracellular to periplasm) | Tungstate [extracellular space] ⇌ Tungstate [periplasm] | several | - | KPHM_01350 or KPHM_01180 or KPHM_05416 or KPHM_03897 | -
Tyramine transport via diffusion (extracellular to periplasm) | Tyramine [extracellular space] ⇌ Tyramine [periplasm] | several | - | KPHM_01350 or KPHM_01180 or KPHM_05416 or KPHM_03897 | -
Phopho-L-tyrosine transport via diffusion (extracellular to periplasm) | Phosphotyrosine [extracellular space] ⇌ Phosphotyrosine [periplasm] | several | - | KPHM_01350 or KPHM_01180 or KPHM_05416 or KPHM_03897 | -
L-tyrosine transport via diffusion (extracellular to periplasm) | L-Tyrosine [extracellular space] ⇌ L-Tyrosine [periplasm] | several | - | KPHM_01350 or KPHM_01180 or KPHM_05416 or KPHM_03897 | -
UDP-N-acetyl-D-glucosamine transport via diffusion (extracellular to periplasm) | UDP-N-acetyl-D-glucosamine [extracellular space] ⇌ UDP-N-acetyl-D-glucosamine [periplasm] | several | - | KPHM_01350 or KPHM_01180 or KPHM_05416 or KPHM_03897 | -
UDP-N-acetyl-D-galactosamine transport via diffusion (extracellular to periplasm) | UDP-N-acetyl-D-galactosamine [extracellular space] ⇌ UDP-N-acetyl-D-galactosamine [periplasm] | several | - | KPHM_01350 or KPHM_01180 or KPHM_05416 or KPHM_03897 | -
UDPgalactose transport via diffusion (extracellular to periplasm) | UDPgalactose [extracellular space] ⇌ UDPgalactose [periplasm] | several | - | KPHM_01350 or KPHM_01180 or KPHM_05416 or KPHM_03897 | -
UDP-D-glucuronate transport via diffusion (extracellular to periplasm) | UDP-D-glucuronate [extracellular space] ⇌ UDP-D-glucuronate [periplasm] | several | - | KPHM_01350 or KPHM_01180 or KPHM_05416 or KPHM_03897 | -
UDPglucose transport via diffusion (extracellular to periplasm) | UDPglucose [extracellular space] ⇌ UDPglucose [periplasm] | several | - | KPHM_01350 or KPHM_01180 or KPHM_05416 or KPHM_03897 | -
UMP transport via diffusion (extracellular to periplasm) | UMP C9H11N2O9P [extracellular space] ⇌ UMP C9H11N2O9P [periplasm] | several | - | KPHM_01350 or KPHM_01180 or KPHM_05416 or KPHM_03897 | -
Uracil transport via diffusion (extracellular to periplasm) | Uracil [extracellular space] ⇌ Uracil [periplasm] | several | - | KPHM_01350 or KPHM_01180 or KPHM_05416 or KPHM_03897 | -
Urea transport via diffusion (extracellular to periplasm) | Urea CH4N2O [extracellular space] ⇌ Urea CH4N2O [periplasm] | several | - | KPHM_01350 or KPHM_01180 or KPHM_05416 or KPHM_03897 | -
L-valine transport via diffusion (extracellular to periplasm) | L-Valine [extracellular space] ⇌ L-Valine [periplasm] | several | - | KPHM_01350 or KPHM_01180 or KPHM_05416 or KPHM_03897 | -
Xanthine transport via diffusion (extracellular to periplasm) | Xanthine [extracellular space] ⇌ Xanthine [periplasm] | several | - | KPHM_01350 or KPHM_01180 or KPHM_05416 or KPHM_03897 | -
XMP transport via diffusion (extracellular to periplasm) | Xanthosine 5'-phosphate [extracellular space] ⇌ Xanthosine 5'-phosphate [periplasm] | several | - | KPHM_01350 or KPHM_01180 or KPHM_05416 or KPHM_03897 | -
Xanthosine transport via diffusion (extracellular to periplasm) | Xanthosine [extracellular space] ⇌ Xanthosine [periplasm] | several | - | KPHM_01350 or KPHM_01180 or KPHM_05416 or KPHM_03897 | -
L-xylulose transport via diffusion (extracellular to periplasm) | L-Xylulose [extracellular space] ⇌ L-Xylulose [periplasm] | several | - | KPHM_01350 or KPHM_01180 or KPHM_05416 or KPHM_03897 | -
D-xylose transport via diffusion (extracellular to periplasm) | D-Xylose [extracellular space] ⇌ D-Xylose [periplasm] | several | - | KPHM_01350 or KPHM_01180 or KPHM_05416 or KPHM_03897 | -
Zinc (Zn+2) transport via diffusion (extracellular to periplasm) | Zinc [extracellular space] ⇌ Zinc [periplasm] | several | - | KPHM_01350 or KPHM_01180 or KPHM_05416 or KPHM_03897 | -